(aminomethyl)phosphonate degradation in Phaseolus vulgaris
Subsystem of Phaseolus_vulgaris_SEED_model (dengxiao01/model_contorl), a genome-scale metabolic model of Phaseolus vulgaris. It holds 5 reactions and 7 genes.
The model file names no subsystems; reactions are grouped by the subsystem or pathway that their identifiers have in BiGG, VMH, KEGG or MetaCyc, so a group may be only a fragment of its pathway.

1. diphosphate phosphohydrolase, EC 3.6.1.1
   H2O + PPi ⇌ 2 Phosphate + H+  (cytosol_0)
   Genes: (Phvul.010G120800.1 or Phvul.007G158400.1 or Phvul.006G198500.1 or Phvul.002G032700.1 or Phvul.009G259900.1) or (Phvul.010G164900.1 or Phvul.003G171500.1)

2. diphosphate phosphohydrolase d0, EC 3.6.1.1
   H2O + PPi ⇌ 2 Phosphate + H+  (stroma_0)
   Genes: Phvul.010G120800.1 or Phvul.007G158400.1 or Phvul.006G198500.1 or Phvul.002G032700.1 or Phvul.009G259900.1

3. diphosphate phosphohydrolase g0, EC 3.6.1.1
   H2O + PPi ⇌ 2 Phosphate + H+  (Golgi_0)
   Genes: Phvul.010G164900.1 or Phvul.003G171500.1

4. diphosphate phosphohydrolase v0, EC 3.6.1.1
   H2O + PPi ⇌ 2 Phosphate + H+  (vacuole_0)
   Genes: Phvul.010G164900.1 or Phvul.003G171500.1

5. diphosphate phosphohydrolase w0, EC 3.6.1.1
   H2O + PPi ⇌ 2 Phosphate + H+  (cell_Wall_0)
   Genes: Phvul.010G164900.1 or Phvul.003G171500.1